blankName (saracardoso/Metabolic_Models): Galactose metabolism
Organism: Homo sapiens
21 reactions and 29 genes.

reaction | equation | compartment | EC | gene rule | PMID
MAR04130 | ATP + galactose -> ADP + alpha-D-galactose-1-phosphate + H+ | cytosol | 2.7.1.6 | GALK1 or GALK2 | - Closed in the default model.
MAR08767 | alpha-D-galactose-1-phosphate + H+ + UTP -> PPi + UDP-galactose | cytosol | 2.7.7.12 | GALT | - Closed in the default model.
MAR04128 | UDP-galactose <-> UDP-glucose | cytosol | 5.1.3.2 | GALE | 191453, 845161
MAR04132 | galactose-1-phosphate + UDP-glucose -> glucose-1-phosphate + UDP-galactose | cytosol | 2.7.7.12 | GALT | 10993714 Closed in the default model.
MAR03944 | glucose-1-phosphate + H+ + UTP -> PPi + UDP-glucose | cytosol | 2.7.7.9 | UGP2 | 223665, 4433565, 4436332, 6318818, 6320876, 8612650
MAR04131 | glucose-1-phosphate + UDP-galactose -> alpha-D-galactose-1-phosphate + UDP-glucose | cytosol | 2.7.7.12 | GALT | - Closed in the default model.
MAR04303 | H2O + sucrose -> fructose + glucose | extracellular | 3.2.1.10, 3.2.1.20, 3.2.1.48 | SI or GAA or GANC or MGAM | 12055199
MAR04832 | 3-keto-beta-D-galactose + glucose -> 3-ketolactose + H2O | extracellular | 3.2.1.23 | LCT and GLB1L and GLB1 and TMPPE | 3109378 Closed in the default model.
MAR04831 | lactose + NAD+ <-> 3-ketolactose + H+ + NADH | extracellular | 1.1.99.13 | - | -
MAR04414 | ATP + galactose -> ADP + galactose-1-phosphate + H+ | cytosol | 2.7.1.6 | GALK1 or GALK2 or FAM227B | 8908517 Closed in the default model.
MAR04415 | H2O + lactose -> galactose + glucose | extracellular | 3.2.1.23, 3.2.1.108 | LCT and GLB1L and GLB1 and TMPPE | 6786877 Closed in the default model.
MAR04416 | galactosylglycerol + H2O -> galactose + glycerol | extracellular | 3.2.1.22, 3.2.1.23 | GLA or GLB1 or RPL36A | 3569296 Closed in the default model.
MAR07674 | glucose + UDP-galactose -> H+ + lactose + UDP | Golgi apparatus | 2.4.1.22 | B4GALT1 or B4GALT2 or LALBA | - Closed in the default model.
MAR08761 | ATP + D-tagatose -> ADP + D-tagatose-6-phosphate + H+ | cytosol | 2.7.1.3 | KHK | - Closed in the default model.
MAR04775 | D-tagatose-6-phosphate + ITP -> H+ + IDP + tagatose-1,6-bisphosphate | cytosol | 2.7.1.11 | PFKP or PFKL or PFKM | 131802, 1810251 Closed in the default model.
MAR04774 | CDP + H+ + tagatose-1,6-bisphosphate -> CTP + D-tagatose-6-phosphate | cytosol | 2.7.1.11 | PFKP or PFKL or PFKM | 131802, 1810251, 193556, 2987258, 6091737 Closed in the default model.
MAR08762 | D-tagatose-6-phosphate -> DHAP + glyceraldehyde | cytosol | 4.1.2.13 | ALDOC or ALDOB or ALDOA or LOC112694756 | - Closed in the default model.
MAR08764 | H2O + lactose -> galactose + glucose | lysosome | 3.2.1.108 | LCT | - Closed in the default model.
MAR08766 | galactose + H+ + NADPH <-> galactitol + NADP+ | cytosol | 1.1.1.21 | AKR1B1 or AKR1B10 | -
Ketohexokinase (D-Tagatose) | ATP + D-tagatose -> ADP + H+ + D-Tagatose 1-Phosphate | cytosol | 2.7.1.3 | KHK | 2996495, 6284103, 6298387 Closed in the default model.
D-Tagatose 1-Phosphate D-Glyceraldehyde-3-Phosphate-Lyase | D-Tagatose 1-Phosphate -> DHAP + glyceraldehyde | cytosol | 4.1.2.13 | ALDOB | 2996495, 6284103, 6298387 Closed in the default model.